One subsystem of Path2Models BMID000000140271, a genome-scale metabolic model of Ferrimonas balearica (strain DSM 9799 / CCM 4581 / PAT): 2 reactions and 1 gene.
The model assigns no subsystems; reactions are grouped by the KEGG pathway of their KEGG reaction, so a group may be only a fragment of its pathway. Arrows are two-way because the pipeline did not curate directions.

- H(+) + UDP + beta-D-GalNAc-(1->4)-[alpha-Neu5Ac-(2->3)]-beta-D-Gal-(1->4)-beta-D-Glc-(1<->1')-Cer <-> UDP-N-acetyl-alpha-D-galactosamine + alpha-N-acetylneuraminyl-(2->3)-alpha-D-galactosyl-(1->4)-beta-D-glucosyl-(1<->1)-ceramide in the intracellular. (N-Acetylneuraminyl)-galactosylglucosylceramide N-acetylgalactosaminyltransferase (EC 2.4.1.165, 2.4.1.92), encoded by FBAL_RS15000. KEGG R04584, R04615.
- H2O + beta-D-GalNAc-(1->4)-[alpha-Neu5Ac-(2->3)]-beta-D-Gal-(1->4)-beta-D-Glc-(1<->1')-Cer <-> N-acetyl-D-galactosamine + alpha-N-acetylneuraminyl-(2->3)-alpha-D-galactosyl-(1->4)-beta-D-glucosyl-(1<->1)-ceramide in the intracellular. N-Acetyl-D-galactosaminyl-(N-acetylneuraminyl)-D-galactosyl-D- glucosylceramide N-acetylhexosaminohydrolase (EC 3.2.1.52), encoded by FBAL_RS15000. KEGG R04586, R06004.

Subsystem: Glycosphingolipid biosynthesis - ganglio series